# Xylene degradation - Acidovorax sp. DW039
KEGG pathway aciq00622
Organism: Acidovorax sp. DW039 (Prokaryotes > Bacteria > Betaproteobacteria > Acidovorax)
The steps and any description are KEGG's general ones. This genome's genes are matched to them by orthology.
Class: Metabolism > Xenobiotics biodegradation and metabolism

Benzoate degradation, benzoate => catechol / methylbenzoate => methylcatechol (module M00551, complete in this genome)
(1) Benzoate => (1R,6S)-1,6-Dihydroxycyclohexa-2,4-diene-1-carboxylate. Benzoate + NADH + H+ + Oxygen <=> (1R,6S)-1,6-Dihydroxycyclohexa-2,4-diene-1-carboxylate + NAD+ (R05621, EC 1.14.12.10). Catalysed by benzoate/toluate 1,2-dioxygenase subunit alpha: ACDW_43930; benzoate/toluate 1,2-dioxygenase subunit beta: benB (ACDW_43940); benzoate/toluate 1,2-dioxygenase reductase component: ACDW_43950.
(2) (1R,6S)-1,6-Dihydroxycyclohexa-2,4-diene-1-carboxylate => Catechol. (1R,6S)-1,6-Dihydroxycyclohexa-2,4-diene-1-carboxylate + NAD+ <=> Catechol + NADH + CO2 + H+ (R00813, EC 1.3.1.25). Catalysed by dihydroxycyclohexadiene carboxylate dehydrogenase: ACDW_43960.
(3) New starting compound: Toluate => cis-1,2-Dihydroxy-4-methylcyclohexa-3,5-diene-1-carboxylate. Toluate + Oxygen + NADH + H+ <=> cis-1,2-Dihydroxy-4-methylcyclohexa-3,5-diene-1-carboxylate + NAD+ (R05290, EC 1.14.12.-). Catalysed by benzoate/toluate 1,2-dioxygenase subunit alpha: ACDW_43930; benzoate/toluate 1,2-dioxygenase subunit beta: benB; benzoate/toluate 1,2-dioxygenase reductase component: ACDW_43950.
(4) cis-1,2-Dihydroxy-4-methylcyclohexa-3,5-diene-1-carboxylate => 4-Methylcatechol. cis-1,2-Dihydroxy-4-methylcyclohexa-3,5-diene-1-carboxylate + NAD+ <=> 4-Methylcatechol + CO2 + NADH + H+ (R05292, EC 1.3.1.67). Catalysed by dihydroxycyclohexadiene carboxylate dehydrogenase: ACDW_43960.
(5) New starting compound: o-Toluate => 1,2-Dihydroxy-6-methylcyclohexa-3,5-dienecarboxylate. o-Toluate + Oxygen + NADH + H+ <=> 1,2-Dihydroxy-6-methylcyclohexa-3,5-dienecarboxylate + NAD+ (R05428, EC 1.14.12.-). Catalysed by benzoate/toluate 1,2-dioxygenase subunit alpha: ACDW_43930; benzoate/toluate 1,2-dioxygenase subunit beta: benB; benzoate/toluate 1,2-dioxygenase reductase component: ACDW_43950.
(6) 1,2-Dihydroxy-6-methylcyclohexa-3,5-dienecarboxylate => 2,3-Dihydroxytoluene. 1,2-Dihydroxy-6-methylcyclohexa-3,5-dienecarboxylate + NAD+ <=> 2,3-Dihydroxytoluene + NADH + CO2 + H+ (R05314, EC 1.3.1.68). Catalysed by dihydroxycyclohexadiene carboxylate dehydrogenase: ACDW_43960.
(7) New starting compound: m-Methylbenzoate => 1,6-Dihydroxy-5-methylcyclohexa-2,4-dienecarboxylate. m-Methylbenzoate + NADH + Oxygen + H+ <=> 1,6-Dihydroxy-5-methylcyclohexa-2,4-dienecarboxylate + NAD+ (R05665, EC 1.14.12.-). Catalysed by benzoate/toluate 1,2-dioxygenase subunit alpha: ACDW_43930; benzoate/toluate 1,2-dioxygenase subunit beta: benB; benzoate/toluate 1,2-dioxygenase reductase component: ACDW_43950.
(8) 1,6-Dihydroxy-5-methylcyclohexa-2,4-dienecarboxylate => 2,3-Dihydroxytoluene. 1,6-Dihydroxy-5-methylcyclohexa-2,4-dienecarboxylate + NAD+ <=> 2,3-Dihydroxytoluene + CO2 + NADH + H+ (R05309, EC 1.3.1.-). Catalysed by dihydroxycyclohexadiene carboxylate dehydrogenase: ACDW_43960.

Further reactions
* p-Tolualdehyde => Toluate. p-Tolualdehyde + NADP+ + H2O <=> Toluate + NADPH + H+ (R05289, EC 1.2.1.28). Catalysed by benzaldehyde dehydrogenase (NAD): ACDW_18140, ACDW_27490.
* 2-Methylbenzaldehyde => o-Toluate. 2-Methylbenzaldehyde + NADP+ + H2O <=> o-Toluate + NADPH + H+ (R05663, EC 1.2.1.28). Catalysed by benzaldehyde dehydrogenase (NAD): ACDW_18140, ACDW_27490.
* 3-Methylbenzaldehyde => m-Methylbenzoate. 3-Methylbenzaldehyde + NADP+ + H2O <=> m-Methylbenzoate + NADPH + H+ (R05664, EC 1.2.1.28). Catalysed by benzaldehyde dehydrogenase (NAD): ACDW_18140, ACDW_27490.
* 2-Hydroxy-5-methyl-cis,cis-muconate <=> 2-Oxo-5-methyl-cis-muconate (R05389, EC 5.3.2.6). Catalysed by 4-oxalocrotonate tautomerase: ACDW_38890, ACDW_39270.
* Toluate => cis-1,2-Dihydroxy-4-methylcyclohexa-3,5-diene-1-carboxylate. Toluate + Oxygen + NADPH + H+ <=> cis-1,2-Dihydroxy-4-methylcyclohexa-3,5-diene-1-carboxylate + NADP+ (R05291, EC 1.14.12.-). Catalysed by benzoate/toluate 1,2-dioxygenase subunit alpha: ACDW_43930; benzoate/toluate 1,2-dioxygenase subunit beta: benB; benzoate/toluate 1,2-dioxygenase reductase component: ACDW_43950.
* cis-1,2-Dihydroxy-4-methylcyclohexa-3,5-diene-1-carboxylate => 4-Methylcatechol. cis-1,2-Dihydroxy-4-methylcyclohexa-3,5-diene-1-carboxylate + NADP+ <=> 4-Methylcatechol + CO2 + NADPH + H+ (R05293, EC 1.3.1.67). Catalysed by dihydroxycyclohexadiene carboxylate dehydrogenase: ACDW_43960.

Other genes on the map
* ACDW_24790
* ACDW_38020

Modules complete in this genome
* Benzoate degradation, benzoate => catechol / methylbenzoate => methylcatechol (M00551)
